Inositol phosphate metabolism in Mycobacterium tuberculosis KZN 4207
Subsystem of Path2Models BMID000000141984, a genome-scale metabolic model of Mycobacterium tuberculosis KZN 4207. It holds 10 reactions and 15 genes.
The model assigns no subsystems; reactions are grouped by the KEGG pathway of their KEGG reaction, so a group may be only a fragment of its pathway. Arrows are two-way because the pipeline did not curate directions.

reaction | equation | compartment | EC | gene rule | PMID
MNXR5115_i: D-glyceraldehyde-3-phosphate aldose-ketose-isomerase | glycerone phosphate <-> D-glyceraldehyde 3-phosphate | intracellular | 5.3.1.1 | TBSG_02555 | -
MNXR60386_i: 1D-myo-inositol-3-phosphate lyase (isomerizing) | beta-D-glucose 6-phosphate(2-) <-> 1D-myo-inositol 3-phosphate(2-) | intracellular | 5.5.1.4 | TBSG_00045 or MetaCyc_GH4Y_48_MONOMER | -
MNXR3546_i: 1D-myo-Inositol 3-phosphate phosphohydrolase | H2O + 1D-myo-inositol 3-phosphate(2-) <-> myo-inositol + phosphate | intracellular | 3.1.3.25 | TBSG_01283 or TBSG_02402 or MetaCyc_GH4Y_2434_MONOMER | -
MNXR3547_i: 1D-myo-Inositol 4-phosphate phosphohydrolase | H2O + 1D-myo-inositol 4-phosphate(2-) <-> myo-inositol + phosphate | intracellular | 3.1.3.25 | TBSG_01283 or TBSG_02402 | -
MNXR3542_i: 1D-myo-Inositol 1-phosphate phosphohydrolase | H2O + 1D-myo-inositol 1-phosphate(2-) <-> myo-inositol + phosphate | intracellular | 3.1.3.25 | TBSG_01283 or TBSG_02402 or MetaCyc_GH4Y_2434_MONOMER | -
MNXR8432_i: CDP-diacylglycerol:myo-inositol 3-phosphatidyltransferase | H(+) + CMP + a 1-phosphatidyl-1D-myo-inositol <-> myo-inositol + a CDP-diacylglycerol | intracellular | 2.7.8.11 | MetaCyc_GH4Y_1390_MONOMER | -
MNXR15313_i: 1-Phosphatidyl-D-myo-inositol inositolphosphohydrolase | H2O + a 1-phosphatidyl-1D-myo-inositol <-> 1,2-diacyl-sn-glycerol + 1D-myo-inositol 1-phosphate(2-) | intracellular | 3.1.4.3, 4.6.1.13 | TBSG_01636 or TBSG_01637 or TBSG_01638 | -
MNXR54751_i: 1-Phosphatidyl-1D-myo-inositol-4,5-bisphosphate inositoltrisphosphohydrolase | H2O + 1-phosphatidyl-1D-myo-inositol 3,4-bisphosphate <-> H(+) + 1D-myo-inositol 1,4,5-trisphosphate + 1,2-diacyl-sn-glycerol | intracellular | 3.1.4.11 | MetaCyc_GH4Y_1662_MONOMER or MetaCyc_GH4Y_1663_MONOMER or MetaCyc_GH4Y_1664_MONOMER | -
MNXR3607_i: 3-Oxopropanoate:NAD+ oxidoreductase (decarboxylating, CoA-acetylating) | CoA + 3-oxopropanoate + NAD(+) <-> NADH(2-) + CO(2) + acetyl-CoA(4-) | intracellular | 1.2.1.-, 1.2.1.18, 1.2.1.27 | TBSG_00771 or MetaCyc_GH4Y_779_MONOMER | -
MNXR5704_i: 3-Oxopropanoate:NADP+ oxidoreductase (decarboxylating, CoA-acetylating) | CO(2) + acetyl-CoA(4-) + NADPH <-> CoA + 3-oxopropanoate + NADP(+) | intracellular | 1.2.1.-, 1.2.1.18 | TBSG_00771 | -